One subsystem of 548.605 (emmamglass/ProbioticsAndWomensHealth), a genome-scale metabolic model of Klebsiella aerogenes: 9 reactions and 12 genes.
The model file names no subsystems; reactions are grouped by the subsystem or pathway that their identifiers have in BiGG, VMH, KEGG or MetaCyc, so a group may be only a fragment of its pathway.
Gene identifiers with a prefix, such as eae:EAE_20530, appear to be sequence matches in KEGG and can belong to other species.

- 1,3-Propanediamine + H2O + O2 → 3-Aminopropanal + NH3 + H2O2 in the cytosol. Primary-Amine Oxidase (EC 1.4.3.21, 1.4.3.22, 1.4.3.6), encoded by eae:EAE_20530.
- H2O + NAD + 3-Aminopropanal ⇌ NADH + 2 H+ + beta-Alanine in the cytosol. 3-aminopropanal:NAD+ oxidoreductase (EC 1.2.1.-, 1.2.1.19, 1.2.1.3), encoded by rhs:A3Q41_01996.
- beta-Alanine + Pantoate + ATP → PAN + PPi + AMP + 2 H+ in the cytosol. Pantoate:Beta-Alanine Ligase (Amp-Forming) (EC 6.3.2.1), encoded by eae:EAE_11490.
- 2-Oxoglutarate + beta-Alanine ⇌ L-Glutamate + 3-Oxopropanoate in the cytosol. 3-Aminopropanoate:2-oxoglutarate aminotransferase (EC 2.6.1.19, 2.6.1.55), encoded by eae:EAE_15910 or eae:EAE_12070.
- NAD + CoA + 3-Oxopropanoate ⇌ NADH + CO2 + Acetyl-CoA in the cytosol. 3-Oxopropanoate:NAD+ oxidoreductase (decarboxylating, (EC 1.2.1.18, 1.2.1.27), encoded by eae:EAE_09795.
- NADP + CoA + 3-Oxopropanoate ⇌ NADPH + CO2 + Acetyl-CoA in the cytosol. 3-Oxopropanoate:NADP+ oxidoreductase (decarboxylating, (EC 1.2.1.18), encoded by eae:EAE_09795.
- 3-Hydroxypropanoyl-CoA ⇌ Acrylyl-CoA + H2O in the cytosol. 3-Hydroxypropionyl-CoA hydro-lyase (EC 4.2.1.116, 4.2.1.17), encoded by dex:HWD60_13890 or ear:CCG32390 or eae:EAE_24665 or eae:EAE_20490.
- Acrylyl-CoA + FADH2 → FAD + Propionyl-CoA in the cytosol. Propanoyl-Coa:(Acceptor) 2,3-Oxidoreductase (EC 1.3.99.3), encoded by rop:ROP_26640.
- L-Aspartate + H+ → beta-Alanine + CO2 in the cytosol. L-Aspartate 1-Carboxy-Lyase (Beta-Alanine-Forming) (EC 4.1.1.11, 4.1.1.15), encoded by eae:EAE_11485.

Subsystem: beta-Alanine metabolism